Generated by homology with MetaCyc database (JunGeng/Microbiota-D3): guanosine ribonucleotides de novo biosynthesis
Organism: Anaerobutyricum hallii DSM 3353
4 reactions and 4 genes.

- IMP + NAD+ + H2O <=> NADH + H+ + XMP in the system. IMP dehydrogenase;inosine-5'-monophosphate dehydrogenase;inosine 5'-monophosphate dehydrogenase (EC 1.1.1.205), encoded by guaB.
- ATP + L-glutamine + H2O + XMP => AMP + L-glutamate + GMP + diphosphate + 2 H+ in the system. GMP synthase;xanthosine-5'-phosphate:L-glutamine amido-ligase (AMP-forming) (EC 6.3.5.2), encoded by guaA.
- ATP + GMP <=> ADP + GDP in the system. GMP kinase;guanylate kinase (EC 2.7.4.8), encoded by gmk.
- ATP + GDP => ADP + GTP in the system. GDP kinase (EC 2.7.4.6), encoded by KDJ91_RS03105.

Genes: guaB, gmk, guaA, KDJ91_RS03105